# De Novo Triacylglycerol Biosynthesis TG(18:2(9Z,12Z)/22:5(4Z,7Z,10Z,13Z,16Z)/24:0) (SMP0075599, PW076615)

Organism: Bos taurus
Category: Metabolic

## Reactions
1. NADH + Dihydroxyacetone phosphate + Hydrogen Ion => NAD + Glycerol 3-phosphate; catalysed by Glycerol-3-phosphate dehydrogenase [NAD(+)], cytoplasmic (GPD1)
2. Linoleoyl-CoA + Glycerol 3-phosphate => Coenzyme A + LPA(18:2(9Z,12Z)/0:0); catalysed by Dihydroxyacetone phosphate acyltransferase (GNPAT)
3. Transport: LPA(18:2(9Z,12Z)/0:0) [Mitochondrial Outer Membrane] => LPA(18:2(9Z,12Z)/0:0) [Endoplasmic Reticulum Membrane]
4. Osbondoyl-CoA + LPA(18:2(9Z,12Z)/0:0) => Coenzyme A + PA(18:2(9Z,12Z)/22:5(4Z,7Z,10Z,13Z,16Z)); catalysed by 1-acyl-sn-glycerol-3-phosphate acyltransferase alpha (AGPAT1)
5. Water + PA(18:2(9Z,12Z)/22:5(4Z,7Z,10Z,13Z,16Z)) => DG(18:2(9Z,12Z)/22:5(4Z,7Z,10Z,13Z,16Z)/0:0) + Phosphate; catalysed by Lipin 1 (LPIN1)
6. Tetracosanoyl-CoA + DG(18:2(9Z,12Z)/22:5(4Z,7Z,10Z,13Z,16Z)/0:0) => Coenzyme A + TG(18:2(9Z,12Z)/22:5(4Z,7Z,10Z,13Z,16Z)/24:0); catalysed by Diacylglycerol O-acyltransferase 1 (DGAT1)

## Linked pathways
Glycolysis via Dihydroxyacetone phosphate

## Proteins
Glycerol-3-phosphate dehydrogenase [NAD(+)], cytoplasmic (GPD1, Q5EA88); Dihydroxyacetone phosphate acyltransferase (GNPAT, A4IF87); Lipin 1 (LPIN1, E1BPE8); Diacylglycerol O-acyltransferase 1 (DGAT1, Q8MK44); 1-acyl-sn-glycerol-3-phosphate acyltransferase alpha (AGPAT1, Q95JH2)

## Metabolites
Coenzyme A; DG(18:2(9Z,12Z)/22:5(4Z,7Z,10Z,13Z,16Z)/0:0); Dihydroxyacetone phosphate; Glycerol 3-phosphate; Hydrogen Ion; LPA(18:2(9Z,12Z)/0:0); Linoleoyl-CoA; NAD; NADH; Osbondoyl-CoA; PA(18:2(9Z,12Z)/22:5(4Z,7Z,10Z,13Z,16Z)); Phosphate; TG(18:2(9Z,12Z)/22:5(4Z,7Z,10Z,13Z,16Z)/24:0); Tetracosanoyl-CoA; Water

## Description
A triglyceride (TG, triacylglycerol, TAG, or triacylglyceride) is an ester derived from glycerol and three fatty acids. Triglycerides are the main constituents of body fat in humans and other animals, as well as vegetable fat. They are also present in the blood to enable the bidirectional transference of adipose fat and blood glucose from the liver, and are a major component of human skin oils (Wikipedia). De novo biosynthesis of triglycerides is also known as the phosphatidic acid pathway, and it is mainly associated with the liver and adipose tissue. All membrane-localized enzymes are coloured dark green in the image. First, dihydroxyacetone phosphate (or glycerone phosphate) from glycolysis is used by the cytosolic enzyme glycerol-3-phosphate dehydrogenase [NAD(+)] to synthesize sn-glycerol 3-phosphate. Second, the mitochondrial outer membrane enzyme glycerol-3-phosphate acyltransferase esterifies an acyl-group to the sn-1 position of sn-glycerol 3-phosphate to form 1-acyl-sn-glycerol 3-phosphate (lysophosphatidic acid or LPA). The next three steps are localized to the endoplasmic reticulum membrane. The enzyme 1-acyl-sn-glycerol-3-phosphate acyltransferase converts LPA into phosphatidic acid (1,2-diacyl-sn-glycerol 3-phosphate) by esterifying an acyl-group to the sn-2 position of the glycerol backbone. Next, magnesium-dependent phosphatidate phosphatase catalyzes the conversion of phosphatidic acid into diacylglycerol. Last, the enzyme diacylglycerol O-acyltransferase synthesizes triacylglycerol from diacylglycerol and a fatty acyl-CoA.